simulation_71 (FioSysBio/findtargetsweb): Tryptophan metabolism
Organism: Pseudomonas aeruginosa PAO1
4 reactions and 3 genes.
The model file names no subsystems; reactions are grouped by the subsystem or pathway that their identifiers have in BiGG, VMH, KEGG or MetaCyc, so a group may be only a fragment of its pathway.

1. L-tryptophan:oxygen 2,3-oxidoreductase (decyclizing), EC 1.13.11.11, 1.13.11.52
   O2 + L-Tryptophan → N-Formylkynurenine  (cytoplasm)
   Genes: kynA

2. N-Formyl-L-kynurenine amidohydrolase, EC 3.5.1.9
   H2O + N-Formylkynurenine → Formate + H+ + L-Kynurenine  (cytoplasm)
   Genes: kynB

3. N-Formyl-L-kynurenine amidohydrolase, EC 3.5.1.9
   Formate + H+ + L-Kynurenine → H2O + N-Formylkynurenine  (cytoplasm)
   Genes: kynB

4. kynureninase, EC 3.7.1.3
   H2O + L-Kynurenine → L-Alanine + H+ + Anthranilate  (cytoplasm)
   Genes: kynU

Genes: kynU, kynB, kynA